# Degradation of aromatic compounds - Halophilic archaeon
KEGG pathway hah01220
Organism: Halophilic archaeon (Prokaryotes > Archaea > Methanobacteriota > unclassified Halobacteriales)
The steps and any description are KEGG's general ones. This genome's genes are matched to them by orthology.
Class: Pathway map

## Reactions
- 2-Oxo-2,3-dihydrofuran-5-acetate => 3-Oxoadipate. 2-Oxo-2,3-dihydrofuran-5-acetate + H2O <=> 3-Oxoadipate (R02991, EC 3.1.1.24). Catalysed by 3-oxoadipate enol-lactonase: Halar_2559.
- 1-Hydroxymethylnaphthalene => 1-Naphthaldehyde. 1-Hydroxymethylnaphthalene + NAD+ <=> 1-Naphthaldehyde + NADH + H+ (R06917, EC 1.1.1.1). Catalysed by alcohol dehydrogenase: Halar_3114.
- (2-Naphthyl)methanol => 2-Naphthaldehyde. (2-Naphthyl)methanol + NAD+ <=> 2-Naphthaldehyde + NADH + H+ (R06927, EC 1.1.1.1). Catalysed by alcohol dehydrogenase: Halar_3114.
